A KEGG organism pathway
Organism: Variovorax sp. PAMC26660 (Prokaryotes > Bacteria > Betaproteobacteria > Variovorax)
Derived from the reference map by orthology, which does not show that the pathway is active here.

Reaction sequence 1:
1. L-Aspartate => 4-Phospho-L-aspartate. ATP + L-Aspartate <=> ADP + 4-Phospho-L-aspartate (R00480, EC 2.7.2.4). Catalysed by aspartate kinase: H7F35_33470.
2. 4-Phospho-L-aspartate => L-Aspartate 4-semialdehyde. L-Aspartate 4-semialdehyde + Orthophosphate + NADP+ <=> 4-Phospho-L-aspartate + NADPH + H+ (R02291, EC 1.2.1.11). Catalysed by aspartate-semialdehyde dehydrogenase: asd (H7F35_20125).
3. L-Aspartate 4-semialdehyde => (2S,4S)-4-Hydroxy-2,3,4,5-tetrahydrodipicolinate. L-Aspartate 4-semialdehyde + Pyruvate <=> (2S,4S)-4-Hydroxy-2,3,4,5-tetrahydrodipicolinate + H2O (R10147, EC 4.3.3.7). Catalysed by 4-hydroxy-tetrahydrodipicolinate synthase: H7F35_02155, H7F35_14255, dapA (H7F35_23535), H7F35_23845.
4. (2S,4S)-4-Hydroxy-2,3,4,5-tetrahydrodipicolinate => 2,3,4,5-Tetrahydrodipicolinate. 2,3,4,5-Tetrahydrodipicolinate + NAD+ + H2O <=> (2S,4S)-4-Hydroxy-2,3,4,5-tetrahydrodipicolinate + NADH + H+ (R04198, EC 1.17.1.8). Catalysed by 4-hydroxy-tetrahydrodipicolinate reductase: dapB (H7F35_14640). Alternatively: 2,3,4,5-Tetrahydrodipicolinate + NADP+ + H2O <=> (2S,4S)-4-Hydroxy-2,3,4,5-tetrahydrodipicolinate + NADPH + H+ (R04199, EC 1.17.1.8). Catalysed by 4-hydroxy-tetrahydrodipicolinate reductase: dapB.
5. 2,3,4,5-Tetrahydrodipicolinate => N-Succinyl-2-L-amino-6-oxoheptanedioate. Succinyl-CoA + 2,3,4,5-Tetrahydrodipicolinate + H2O <=> CoA + N-Succinyl-2-L-amino-6-oxoheptanedioate (R04365, EC 2.3.1.117). Catalysed by 2,3,4,5-tetrahydropyridine-2,6-dicarboxylate N-succinyltransferase: H7F35_17775, dapD (H7F35_31750).
6. N-Succinyl-2-L-amino-6-oxoheptanedioate <=> N-Succinyl-LL-2,6-diaminoheptanedioate. N-Succinyl-LL-2,6-diaminoheptanedioate + 2-Oxoglutarate <=> N-Succinyl-2-L-amino-6-oxoheptanedioate + L-Glutamate (R04475, EC 2.6.1.17). Catalysed by acetylornithine/N-succinyldiaminopimelate aminotransferase: H7F35_20355; N-succinyldiaminopimelate aminotransferase: H7F35_31745.
7. N-Succinyl-LL-2,6-diaminoheptanedioate => LL-2,6-Diaminoheptanedioate. N-Succinyl-LL-2,6-diaminoheptanedioate + H2O <=> Succinate + LL-2,6-Diaminoheptanedioate (R02734, EC 3.5.1.18). Catalysed by succinyl-diaminopimelate desuccinylase: H7F35_02970, dapE (H7F35_31760).
8. LL-2,6-Diaminoheptanedioate <=> meso-2,6-Diaminoheptanedioate (R02735, EC 5.1.1.7). Catalysed by diaminopimelate epimerase: dapF (H7F35_16735).
9. meso-2,6-Diaminoheptanedioate => L-Lysine. meso-2,6-Diaminoheptanedioate <=> L-Lysine + CO2 (R00451, EC 4.1.1.20). Catalysed by diaminopimelate decarboxylase: lysA (H7F35_18235).

Further reactions:
2-Oxoadipate <=> L-2-Aminoadipate. L-2-Aminoadipate + 2-Oxoglutarate <=> 2-Oxoadipate + L-Glutamate (R01939, EC 2.6.1.39). Catalysed by 2-aminoadipate transaminase: H7F35_15790, H7F35_17450, H7F35_32830.
meso-2,6-Diaminoheptanedioate => UDP-N-acetylmuramoyl-L-alanyl-gamma-D-glutamyl-meso-2,6-diaminopimelate. ATP + UDP-N-acetylmuramoyl-L-alanyl-D-glutamate + meso-2,6-Diaminoheptanedioate <=> ADP + Orthophosphate + UDP-N-acetylmuramoyl-L-alanyl-gamma-D-glutamyl-meso-2,6-diaminopimelate (R02788, EC 6.3.2.13). Catalysed by UDP-N-acetylmuramoyl-L-alanyl-D-glutamate--2,6-diaminopimelate ligase: H7F35_16810.
UDP-N-acetylmuramoyl-L-alanyl-gamma-D-glutamyl-meso-2,6-diaminopimelate => UDP-N-acetylmuramoyl-L-alanyl-D-glutamyl-6-carboxy-L-lysyl-D-alanyl-D-alanine. ATP + UDP-N-acetylmuramoyl-L-alanyl-gamma-D-glutamyl-meso-2,6-diaminopimelate + D-Alanyl-D-alanine <=> ADP + Orthophosphate + UDP-N-acetylmuramoyl-L-alanyl-D-glutamyl-6-carboxy-L-lysyl-D-alanyl-D-alanine (R04617, EC 6.3.2.10). Catalysed by UDP-N-acetylmuramoyl-tripeptide--D-alanyl-D-alanine ligase: murF (H7F35_16815).
L-Homoserine <=> L-Aspartate 4-semialdehyde. L-Homoserine + NAD+ <=> L-Aspartate 4-semialdehyde + NADH + H+ (R01773, EC 1.1.1.3). Catalysed by homoserine dehydrogenase: H7F35_23510, H7F35_30490.
L-Homoserine <=> L-Aspartate 4-semialdehyde. L-Homoserine + NADP+ <=> L-Aspartate 4-semialdehyde + NADPH + H+ (R01775, EC 1.1.1.3). Catalysed by homoserine dehydrogenase: H7F35_23510, H7F35_30490.

Compounds on the reference map, across all species:
Acetyl-CoA; 2-Oxoglutarate; L-Lysine; L-Aspartate; L-Homoserine; 2-Oxoadipate; L-Aspartate 4-semialdehyde; N6-(L-1,3-Dicarboxypropyl)-L-lysine; LL-2,6-Diaminoheptanedioate; meso-2,6-Diaminoheptanedioate; L-2-Aminoadipate; (R)-2-Hydroxybutane-1,2,4-tricarboxylate; 4-Phospho-L-aspartate; L-2-Amino-6-oxoheptanedioate; 2,3,4,5-Tetrahydrodipicolinate; (Z)-But-1-ene-1,2,4-tricarboxylate; L-2-Aminoadipate 6-semialdehyde; N6-Acetyl-LL-2,6-diaminoheptanedioate; N-Succinyl-LL-2,6-diaminoheptanedioate; N-Succinyl-2-L-amino-6-oxoheptanedioate; UDP-N-acetylmuramoyl-L-alanyl-gamma-D-glutamyl-meso-2,6-diaminopimelate; UDP-N-acetylmuramoyl-L-alanyl-D-glutamyl-6-carboxy-L-lysyl-D-alanyl-D-alanine; alpha-Aminoadipoyl-S-acyl enzyme; N-Acetyl-L-2-amino-6-oxopimelate; L-2-Aminoadipate adenylate; Homoisocitrate; L-Pyrrolysine; LysW-gamma-L-alpha-aminoadipate; LysW-gamma-L-alpha-aminoadipyl 6-phosphate; LysW-gamma-L-alpha-aminoadipate 6-semialdehyde; LysW-gamma-L-lysine; (2S,4S)-4-Hydroxy-2,3,4,5-tetrahydrodipicolinate; (2R,3R)-3-Methylornithine; (2R,3R)-3-Methylornithinyl-N6-lysine; (2R,3R)-3-Methylglutamyl-5-semialdehyde-N6-lysine

The pathway described above: Lysine biosynthesis - Variovorax sp. PAMC26660
KEGG pathway vaz00300
Class: Metabolism > Amino acid metabolism

Modules complete in this genome:
Lysine biosynthesis, succinyl-DAP pathway, aspartate => lysine (M00016)

Related pathways:
Glycolysis / Gluconeogenesis; Citrate cycle (TCA cycle); Alanine, aspartate and glutamate metabolism; Glycine, serine and threonine metabolism; Lysine degradation; Peptidoglycan biosynthesis; Pyruvate metabolism
